One subsystem of Path2Models BMID000000140903, a genome-scale metabolic model of Desulfotomaculum ruminis (strain ATCC 23193 / DSM 2154 / NCIB 8452 / DL): 2 reactions and 4 genes.
The model assigns no subsystems; reactions are grouped by the KEGG pathway of their KEGG reaction, so a group may be only a fragment of its pathway. Arrows are two-way because the pipeline did not curate directions.

reaction | equation | compartment | EC | gene rule | PMID
L-tyrosine:2-oxoglutarate aminotransferase | 2-oxoglutarate + L-tyrosine zwitterion <=> 3-(4-hydroxyphenyl)pyruvate + L-glutamate | intracellular | 2.6.1.1, 2.6.1.5, 2.6.1.57, 2.6.1.9 | Desru_2322 or Desru_2956 or Desru_1291 | -
Prephenate:NAD+ oxidoreductase(decarboxylating) | prephenate + NAD(+) <=> NADH(2-) + CO(2) + 3-(4-hydroxyphenyl)pyruvate | intracellular | 1.3.1.12, 1.3.1.43, 1.3.1.52 | Desru_2954 | -

Genes: Desru_2322, Desru_2956, Desru_1291, Desru_2954

Subsystem: Novobiocin biosynthesis